AGORA2 Salmonella enterica subsp enterica serovar Agona str 05 O 06: Vitamin B12 metabolism
Organism: Salmonella enterica subsp enterica serovar Agona str 05 O 06
36 reactions and 29 genes.

1. Cobinamide adenyltransferase, EC 2.5.1.17
   ATP + Cobinamide + H+ ⇌ Adenosyl cobinamide + triphosphate(5-)  (cytosol)
   Genes: SA05_RS14835

2. Adenosyl cobinamide kinase, EC 2.7.1.156
   Adenosyl cobinamide + ATP → Adenosyl cobinamide phosphate + ADP + H+  (cytosol)
   Genes: SA05_RS17065 or (SA05_RS08990 or WP_000951827.1)

3. Adenosyl cobinamide phosphate guanyltransferase, EC 2.7.1.156
   Adenosyl cobinamide phosphate + GTP + H+ → Adenosine-GDP-cobinamide + Diphosphate  (cytosol)
   Genes: 1265678.3.2200_35.peg

4. Adenosylcobalamin 5-phosphate synthase, EC 3.1.3.73
   Adenosine-GDP-cobinamide + N1-(alpha-D-ribosyl)-5,6-dimethylbenzimidazole → Adenosylcobalamin + GMP + H+  (cytosol)
   Genes: 1265678.3.2201_37.peg

5. Adenosyl cobinamide kinase (GTP), EC 2.7.1.156
   Adenosyl cobinamide + GTP → Adenosyl cobinamide phosphate + GDP + H+  (cytosol)
   Genes: SA05_RS17065 or (WP_000951827.1 or SA05_RS08990)

6. NADH cobIIalamin oxidoreductase, EC 1.16.1.4
   2 Cob(I)alamin + H+ + NAD+ ⇌ 2 Cob(II)alamin + NADH  (cytosol)

7. precorrin-3B C17-methyltransferase, EC 2.1.1.131
   S-Adenosyl-L-methionine + cobalt-precorrin 3 → S-Adenosyl-L-homocysteine + cobalt-precorrin 4  (cytosol)
   Genes: 1265678.3.2190_9.peg or 1265678.3.2191_9.peg

8. S adenosyl L methionine precorrin 1 C methyltransferase
   S-Adenosyl-L-methionine + Precorrin 1 ⇌ S-Adenosyl-L-homocysteine + dihydrosirohydrochlorin  (cytosol)
   Genes: SA05_RS17340

9. S adenosyl L methionine uroporphyrinogen III C methyltransferase
   S-Adenosyl-L-methionine + Uroporphyrinogen III ⇌ S-Adenosyl-L-homocysteine + H+ + Precorrin 1  (cytosol)
   Genes: SA05_RS17340

10. precorrin-2 C20-methyltransferase, EC 2.1.1.130
   S-Adenosyl-L-methionine + dihydrosirohydrochlorin → S-Adenosyl-L-homocysteine + H+ + Precorrin 3 A  (cytosol)
   Genes: 1265678.3.2194.peg

11. sirohydrochlorin dehydrogenase (NAD), EC 1.3.1.76, 2.1.1.107
   dihydrosirohydrochlorin + NAD+ → H+ + NADH + sirohydrochlorin  (cytosol)
   Genes: 1265678.3.2273_1.peg or 1265678.3.2273_1.peg

12. sirohydrochlorin cobaltochelatase, irreversible, EC 4.99.1.3
   Co2+ + sirohydrochlorin → cobalt-precorrin 2 + H+  (cytosol)
   Genes: 1265678.3.2193_3.peg

13. sirohydrochlorin ferrochelatase, EC 2.1.1.107, 1.3.1.76, 4.99.1.4
   Fe2+ + sirohydrochlorin → 3 H+ + Siroheme  (cytosol)
   Genes: SA05_RS17340 or SA05_RS17030

14. precorrin-4 C11-methyltransferase, EC 2.1.1.133
   S-Adenosyl-L-methionine + cobalt-precorrin 4 → S-Adenosyl-L-homocysteine + cobalt-precorrin 5 + H+  (cytosol)

15. precorrin-5 C1-methyltransferase, EC 2.1.1.-
   S-Adenosyl-L-methionine + cobalt-precorrin 5 + H2O → Acetaldehyde + S-Adenosyl-L-homocysteine + cobalt-precorrin 6 + H+  (cytosol)

16. precorrin-6A reductase, EC 1.3.1.54
   cobalt-precorrin 6 + H+ + NADPH → cobalt-dihydro-precorrin 6 + NADP+  (cytosol)
   Genes: 1265678.3.2192_15.peg

17. precorrin-6Y C5,15-methyltransferase (decarboxylating), EC 2.1.1.132
   2 S-Adenosyl-L-methionine + cobalt-dihydro-precorrin 6 → 2 S-Adenosyl-L-homocysteine + CO2 + cobalt-precorrin 8 + H+  (cytosol)
   Genes: 1265678.3.2187.peg

18. precorrin-8X methylmutase, EC 5.4.1.2
   cobalt-precorrin 8 ⇌ Cobyrinate  (cytosol)
   Genes: 1265678.3.2185_24.peg

19. Cob(II)yrinate a,c-diamide synthase (glutamine-hydrolysing), EC 6.3.1.-
   2 ATP + Cobyrinate + 2 L-glutamine + H2O → 2 ADP + Cob(II)yrinate a,c diamide + 2 L-glutamate + H+ + Diphosphate  (cytosol)
   Genes: 1265678.3.2183_27.peg

20. cob(II)yrinic acid a,c-diamide reductase, EC 1.16.8.1
   2 Cob(II)yrinate a,c diamide + NADH → 2 Cob(I)yrinate a,c diamide + H+ + NAD+  (cytosol)

21. cob(I)yrinic acid a,c-diamide adenosyltransferase, EC 2.5.1.17
   ATP + Cob(I)yrinate a,c diamide + H+ → Adenosyl cobyrinate diamide + triphosphate(5-)  (cytosol)
   Genes: 1265678.3.1712_31.peg or 1265678.3.2168_31.peg

22. adenosylcobyric acid synthase (glutamine-hydrolysing), EC 6.3.5.10
   Adenosyl cobyrinate diamide + 4 ATP + 4 L-glutamine + 4 H2O → adenosyl-cobyric acid + 4 ADP + 4 L-glutamate + 4 H+ + 4 phosphate  (cytosol)
   Genes: 1265678.3.2199.peg

23. adenosylcobinamide-phosphate synthase, EC 6.3.1.10
   adenosyl-cobyric acid + 1-Aminopropan-2-ol + ATP → Adenosyl cobinamide + ADP + H+ + phosphate  (cytosol)
   Genes: 1265678.3.4505.peg

24. adenosylcobinamide-phosphate synthase, EC 6.3.1.10
   adenosyl-cobyric acid + D-1-Aminopropan-2-ol O-phosphate + ATP → Adenosyl cobinamide phosphate + ADP + H+ + phosphate  (cytosol)
   Genes: 1265678.3.2184.peg

25. Precorrin-5 C1-methyltransferase, step 2
   S-Adenosyl-L-methionine + Cobalt-precorrin-5b → S-Adenosyl-L-homocysteine + cobalt-precorrin 6  (cytosol)
   Genes: 1265678.3.2186_13.peg

26. Oxygen Independent coproporphyrinogen-III oxidase, EC 1.3.99.22
   2 S-Adenosyl-L-methionine + Coproporphyrinogen III → 2 CO2 + 2 5-Deoxyadenosine + 2 L-methionine + Protoporphyrinogen IX  (cytosol)
   Genes: SA05_RS17870

27. protoporphyrinogen oxidase (anaerobic), EC 1.3.3.4
   3 Fumarate + Protoporphyrinogen IX → Protoporphyrin + 3 Succinate  (cytosol)
   Genes: SA05_RS19075

28. L threonine kinase, EC 2.7.1.177
   ATP + L-threonine → ADP + H+ + L-Threonine O-3-phosphate  (cytosol)

29. threonine-phosphate decarboxylase, EC 4.1.1.81
   H+ + L-Threonine O-3-phosphate → D-1-Aminopropan-2-ol O-phosphate + CO2  (cytosol)
   Genes: 1265678.3.601.peg

30. precorrin-3B C17-methyltransferase, EC 2.1.1.131
   S-Adenosyl-L-methionine + Precorrin 3B → S-Adenosyl-L-homocysteine + 3 H+ + Precorrin 4  (cytosol)
   Genes: 1265678.3.2190_9.peg or 1265678.3.2191_9.peg

31. precorrin-4 C11-methyltransferase, EC 2.1.1.133
   S-Adenosyl-L-methionine + Precorrin 4 → S-Adenosyl-L-homocysteine + H+ + Precorrin 5  (cytosol)
   Genes: 1265678.3.2189.peg

32. precorrin-6A reductase, EC 1.3.1.54
   H+ + NADPH + Precorrin 6A → NADP+ + Precorrin 6B  (cytosol)
   Genes: 1265678.3.2192_15.peg

33. precorrin-6Y C5,15-methyltransferase (decarboxylating), EC 2.1.1.132
   2 S-Adenosyl-L-methionine + Precorrin 6B → 2 S-Adenosyl-L-homocysteine + CO2 + 2 H+ + Precorrin 8  (cytosol)
   Genes: 1265678.3.2188_17.peg

34. precorrin-8X methylmutase, EC 5.4.1.2
   H+ + Precorrin 8 → Hydrogenobyrinate  (cytosol)
   Genes: 1265678.3.2185_24.peg

35. Hydrogenobyrinate  <=> Hydrogenobyrinate a,c diamide, EC 6.3.5.9, 6.3.5.11
   2 ATP + 2 L-glutamine + H2O + Hydrogenobyrinate → 2 ADP + 2 L-glutamate + H+ + Hydrogenobyrinate a,c diamide + Diphosphate  (cytosol)
   Genes: 1265678.3.2183_27.peg

36. alpha-ribazole 5-phosphate phosphatase, EC 3.1.3.-
   N1-(5-Phospho-alpha-D-ribosyl)-5,6-dimethylbenzimidazole + H2O → phosphate + N1-(alpha-D-ribosyl)-5,6-dimethylbenzimidazole  (cytosol)
   Genes: SA05_RS09885

Genes: 1265678.3.2200_35.peg, 1265678.3.4505.peg, 1265678.3.2184.peg, 1265678.3.2199.peg, SA05_RS17065, SA05_RS08990, WP_000951827.1, 1265678.3.2201_37.peg, SA05_RS14835, 1265678.3.2190_9.peg, 1265678.3.2191_9.peg, 1265678.3.2186_13.peg, 1265678.3.2187.peg, 1265678.3.2192_15.peg, 1265678.3.2185_24.peg, SA05_RS17870, 1265678.3.1712_31.peg, 1265678.3.2168_31.peg, 1265678.3.2183_27.peg, SA05_RS17340, 1265678.3.2189.peg, 1265678.3.2194.peg, 1265678.3.2188_17.peg, SA05_RS19075, SA05_RS09885, 1265678.3.2193_3.peg, 1265678.3.2273_1.peg, SA05_RS17030, 1265678.3.601.peg